One subsystem of filtered-Reactions.tbl (DriesClose/Validation-PaRMMoSaHN), a genome-scale metabolic model of an organism or community that the file does not name: 14 reactions and 2 genes.

1. Butyryl-[acyl-carrier protein]:malonyl-CoA C-acyltransferase(decarboxylating, oxoacyl- and enoyl-reducing), EC 1.3.1.9
   H+ + NADH + But-2-enoyl-[acyl-carrier protein] -> NAD + Butyryl-ACP  (cytosol)
   Genes: BPNJPA_01115 or BPNJPA_01120

2. Tetradecanoyl-[acyl-carrier protein]:malonyl-CoA C-acyltransferase(decarboxylating, oxoacyl- and enoyl-reducing), EC 1.3.1.9
   H+ + NADH + (2E)-Tetradecenoyl-[acp] -> NAD + Myristoyl-ACP  (cytosol)
   Genes: BPNJPA_01115 or BPNJPA_01120

3. Dodecanoyl-[acyl-carrier protein]:malonyl-CoA C-acyltransferase(decarboxylating, oxoacyl- and enoyl-reducing), EC 1.3.1.9
   H+ + NADH + (2E)-Dodecenoyl-[acp] -> NAD + Dodecanoyl-ACP  (cytosol)
   Genes: BPNJPA_01115 or BPNJPA_01120

4. Octanoyl-[acyl-carrier protein]:malonyl-CoA C-acyltransferase(decarboxylating, oxoacyl- and enoyl-reducing), EC 1.3.1.9
   H+ + NADH + (2E)-Octenoyl-[acp] -> NAD + Octanoyl-ACP  (cytosol)
   Genes: BPNJPA_01115 or BPNJPA_01120

5. Hexanoyl-[acyl-carrier protein]:malonyl-CoA C-acyltransferase(decarboxylating, oxoacyl- and enoyl-reducing), EC 1.3.1.9
   H+ + NADH + (2E)-Hexenoyl-[acp] -> NAD + Hexanoyl-ACP  (cytosol)
   Genes: BPNJPA_01115 or BPNJPA_01120

6. Decanoyl-[acyl-carrier protein]:malonyl-CoA C-acyltransferase(decarboxylating, oxoacyl- and enoyl-reducing), EC 1.3.1.9
   H+ + NADH + (2E)-Decenoyl-[acp] -> NAD + Decanoyl-ACP  (cytosol)
   Genes: BPNJPA_01115 or BPNJPA_01120

7. Hexadecanoyl-[acyl-carrier protein]:malonyl-CoA C-acyltransferase(decarboxylating, oxoacyl- and enoyl-reducing), EC 1.3.1.9
   H+ + NADH + (2E)-Hexadecenoyl-[acp] -> NAD + hexadecanoyl-acp  (cytosol)
   Genes: BPNJPA_01115 or BPNJPA_01120

8. acyl-[acyl-carrier-protein]:NAD+ oxidoreductase, EC 1.3.1.9
   H+ + NADH + trans-2,3-Dehydroacyl-[acyl-carrier protein] -> NAD + Acyl-[acyl-carrier protein]  (cytosol)
   Genes: BPNJPA_01120

9. rxn07579, EC 1.3.1.9
   H+ + NADH + (2E)-Octadecenoyl-[acp] -> NAD + Stearoyl-[acyl-carrier protein]  (cytosol)
   Genes: BPNJPA_01120

10. enoyl-[acyl-carrier-protein] reductase (NADH) (n-C12:1), EC 1.3.1.9
   H+ + NADH + trans-3-cis-5-dodecenoyl-[acyl-carrier protein] <-> NAD + cis-dodec-5-enoyl-[acyl-carrier protein]  (cytosol)
   Genes: BPNJPA_01120

11. enoyl-[acyl-carrier-protein] reductase (NADH) (n-C14:1), EC 1.3.1.9
   H+ + NADH + trans-3-cis-7-myristoleoyl-[acyl-carrier protein] <-> NAD + Tetradecenoyl-ACP  (cytosol)
   Genes: BPNJPA_01120

12. trans hexadecenoyl-[acp] reductase, EC 1.3.1.9
   H+ + NADH + (2E)-Hexadecenoyl-[acp] -> NAD + Palmitoyl-ACP  (cytosol)
   Genes: BPNJPA_01120

13. enoyl-[acyl-carrier-protein] reductase (NADH) (n-C16:1), EC 1.3.1.9
   H+ + NADH + trans-3-cis-9-palmitoleoyl-[acyl-carrier protein] <-> NAD + Hexadecenoyl-ACP  (cytosol)
   Genes: BPNJPA_01120

14. enoyl-[acyl-carrier-protein] reductase (NADH) (n-C18:1), EC 1.3.1.9
   H+ + NADH + trans-3-cis-11-vacceoyl-[acyl-carrier protein] <-> NAD + Octadecenoyl-ACP  (cytosol)
   Genes: BPNJPA_01120

Subsystem: 8-amino-7-oxononanoate biosynthesis IV